One subsystem of SRR9206395.asm1 (Gibbons-Lab/2021_microbiome_course_data), a genome-scale metabolic model of an organism or community that the file does not name: 3 reactions and 4 genes.
The model file names no subsystems; reactions are grouped by the subsystem or pathway that their identifiers have in BiGG, VMH, KEGG or MetaCyc, so a group may be only a fragment of its pathway.

1. Menaquinol oxidase  71 protons
   2 H+ [cytosol] + Menaquinol 7 [cytosol] + 0.5 O2 [cytosol] => H2O [cytosol] + 2 H+ [extracellular space] + Menaquinone 7 [cytosol]
   Genes: k141_39_74 or (k141_39_275 and k141_39_74)

2. NADH dehydrogenase  Menaquinone 7  no proton
   H+ + Menaquinone 7 + Nicotinamide adenine dinucleotide - reduced => Menaquinol 7 + Nicotinamide adenine dinucleotide  (cytosol)
   Genes: k141_53_65

3. Nitrate reductase
   2 H+ [cytosol] + Menaquinol 7 [cytosol] + Nitrate [cytosol] => H2O [cytosol] + 2 H+ [extracellular space] + Menaquinone 7 [cytosol] + Nitrite [cytosol]
   Genes: k141_25_238

Subsystem: Membrane bioenergetics